Enterobacter-Hormaechei (paromita98/RECONSTRUCTION-OF-GENOME-SCALE-METABOLIC-MODEL): glycogen biosynthesis III (from alpha-maltose 1-phosphate)
Organism: Enterobacter hormaechei
16 reactions and 6 genes.

reaction | equation | compartment | EC | gene rule | PMID
alpha-D-Glucose 1-phosphate 1,6-phosphomutase | Glucose-1-phosphate <-> D-glucose-6-phosphate | cytosol | 5.4.2.2, 2.7.5.1 | NZ_CP035385_1_3083795_3082434 or NZ_CP035385_1_3094899_3093532 | -
D-Ribose 1,5-phosphomutase | Ribose 1-phosphate <-> ribose-5-phosphate | cytosol | 5.4.2.7, 2.7.5.6 | NZ_CP035385_1_3083795_3082434 or NZ_CP035385_1_3094899_3093532 or NZ_CP035385_1_621219_622439 | -
Maltose alpha-D-glucosylmutase | Maltose <-> TRHL | cytosol | 5.4.99.16 | NZ_CP035385_1_3807410_3809005 or NZ_CP035385_1_504713_503178 | -
Maltose alpha-D-glucosylmutase | alpha-Maltose <-> TRHL | cytosol | 5.4.99.16 | NZ_CP035385_1_3807410_3809005 or NZ_CP035385_1_504713_503178 | -
Maltose alpha-D-glucosylmutase | beta-Maltose <-> TRHL | cytosol | 5.4.99.16 | NZ_CP035385_1_3807410_3809005 or NZ_CP035385_1_504713_503178 | -
Trehalose-6-phosphate phosphohydrolase | H2O + Trehalose 6-phosphate -> Phosphate + TRHL | cytosol | 3.1.3.12 | - | -
alpha-D-Hexose 1-phosphate 1,6-phosphomutase | alpha-D-Hexose 1-phosphate <-> alpha-D-Hexose 6-phosphate | cytosol | 5.4.2.2, 2.7.5.1 | NZ_CP035385_1_3083795_3082434 or NZ_CP035385_1_3094899_3093532 | -
1,4-alpha-glucan branching enzyme (glycogen -> bglycogen) | branching glycogen -> Glycogen | cytosol | 2.4.1.18 | NZ_CP035385_1_4460907_4458688 | -
1,4-alpha-glucan branching enzyme | Amylose <-> Glycogen | cytosol | 2.4.1.18 | NZ_CP035385_1_4460907_4458688 | -
alpha-D-glucose 1,6-phosphomutase | Glucose-1-phosphate <-> beta-D-Glucose 6-phosphate | cytosol | 5.4.2.2, 2.7.5.1 | NZ_CP035385_1_3083795_3082434 or NZ_CP035385_1_3094899_3093532 | -
D-Ribose 1,5-phosphomutase | Ribose 1-phosphate <-> alpha-D-Ribose 5-phosphate | cytosol | 5.4.2.7, 2.7.5.6 | NZ_CP035385_1_3083795_3082434 or NZ_CP035385_1_3094899_3093532 or NZ_CP035385_1_621219_622439 | -
6-O-mycolyl-trehalose-6-phosphatase | H2O + 6-O-mycolyl-trehalose-6-phosphate-c0 -> Phosphate + alpha,alpha'-Trehalose 6-mycolate | cytosol | 3.1.3.12 | - | -
6-O-cis-methoxy-mycolyl-trehalose-6-phosphatase | H2O + 6-O-cis-methoxy-mycolyl-trehalose 6-phosphate -> Phosphate + trehalose-cis-methoxy-mono-mycolate | cytosol | 3.1.3.12 | - | -
6-O-trans-methoxy-mycolyl-trehalose-6-phosphatase | H2O + 6-O-trans-methoxy-mycolyl-trehalose 6-phosphate -> Phosphate + trehalose-trans-methoxy-mono-mycolate | cytosol | 3.1.3.12 | - | -
6-O-cis-keto-mycolyl-trehalose-6-phosphatase | H2O + 6-O-cis-keto-mycolyl-trehalose 6-phosphate -> Phosphate + trehalose-cis-keto-mono-mycolate | cytosol | 3.1.3.12 | - | -
6-O-trans-keto-mycolyl-trehalose-6-phosphatase | H2O + 6-O-trans-keto-mycolyl-trehalose 6-phosphate -> Phosphate + trehalose-trans-keto-mono-mycolate | cytosol | 3.1.3.12 | - | -